Cysteine and methionine metabolism in Streptococcus pyogenes
Subsystem of 1314.999 (emmamglass/PATHGENN), a genome-scale metabolic model of Streptococcus pyogenes. It holds 17 reactions and 22 genes.
The model file names no subsystems; reactions are grouped by the subsystem or pathway that their identifiers have in BiGG, VMH, KEGG or MetaCyc, so a group may be only a fragment of its pathway.
Gene identifiers with a prefix, such as sph:MGAS10270_Spy1961, appear to be sequence matches in KEGG and can belong to other species.

reaction | equation | compartment | EC | gene rule | PMID
rxn00426_c: L-Serine hydro-lyase (deaminating) | L-Serine ⇌ Dehydroalanine + H2O | cytosol | 4.3.1.17 | sph:MGAS10270_Spy1961 or spm:spyM18_2224 | -
rxn01735_c: L-Cystine L-Cysteine-Lyase (Deaminating) | L-Cystine + H2O ⇌ Thiocysteine + NH3 + Pyruvate | cytosol | 4.4.1.1, 4.4.1.8 | fia:NA23_01565 or spi:MGAS10750_Spy0152 | -
rxn02229_c: 3-Mercaptopyruvate:cyanide sulfurtransferase | Sulfite + Mercaptopyruvate ⇌ Pyruvate + H2S2O3 | cytosol | 2.8.1.2 | frx:F7310_00590 | -
rxn30634_c: Beta-cystathionase | (2R)-2-azaniumyl-4-{[(2R)-2-azaniumyl-2-carboxylatoethyl]sulfanyl}butanoate + H2O → Homocysteine + NH3 + Pyruvate | cytosol | 4.4.1.8 | fia:NA23_01565 or spi:MGAS10750_Spy0152 | -
rxn35345_c: 5-Methyltetrahydrofolate:L-homocysteine S-methyltransferase | 5-Methyltetrahydrofolate + Homocysteine ⇌ L-Methionine + Tetrahydrofolate | cytosol | 2.1.1.13 | daa:AKL17_2636 | -
rxn28979_c: Methionine Adenosyltransferase | H2O + ATP + L-Methionine → Phosphate + PPi + S-Adenosyl-L-methionine + H+ | cytosol | 2.5.1.6 | spf:SpyM51419 or spg:SpyM3_1034 | -
rxn35283_c: DNA (cytosine-5-)-methyltransferase | DNA cytosine + S-Adenosyl-L-methionine ⇌ DNA 5-methylcytosine + S-Adenosyl-homocysteine + H+ | cytosol | 2.1.1.37 | spy:SPy_1077 or ank:AnaeK_3948 or rch:RUM_11950 or mani:DP067_03585 | -
rxn00143_c: S-Adenosyl-L-homocysteine homocysteinylribohydrolase | H2O + S-Adenosyl-homocysteine ⇌ S-Ribosylhomocysteine + Adenine | cytosol | 3.2.2.9 | spb:M28_Spy0354 or bfm:BP422_16595 | -
rxn30734_c: 5'-methylthioadenosine nucleosidase | 5-Methylthioadenosine + H2O ⇌ 5-Methylthio-D-ribose + Adenine | cytosol | 3.2.2.16, 3.2.2.9 | spb:M28_Spy0354 or bfm:BP422_16595 | -
rxn14169_c: S-(5-deoxy-D-ribos-5-yl)-L-homocysteine homocysteine-lyase[(4S)-4,5-dihydroxypentan-2,3-dione-forming] | S-Ribosylhomocysteine → N-(3-Oxododecanoyl)homoserine lactone + Homocysteine | cytosol | 4.4.1.21 | spy:SPy_1642 | -
rxn06077_c: L-methionine:oxidized-thioredoxin S-oxidoreductase | H2O + L-Methionine + trdox ⇌ L-Methionine S-oxide + trdrd | cytosol | 1.8.4.13, 1.8.4.14 | spyh:L897_05550 | -
rxn32249_c: 2-keto-4-methylthiobutyrate transamination | 4-methylthio 2-oxobutyrate + L-Glutamate ⇌ 2-Oxoglutarate + L-Methionine | cytosol | 2.6.1.5, 2.6.1.57 | mdv:C5Q96_00430 | -
rxn27109_c: Serine Acetyltransferase | Acetyl-CoA + L-Serine ⇌ CoA + O-Acetyl-L-serine | cytosol | 2.3.1.30 | mpl:Mpal_1220 or spm:spyM18_2012 | -
rxn32343_c: Cysteine Synthase | H2S + O-Acetyl-L-serine → Acetate + L-Cysteine | cytosol | 2.5.1.47, 2.5.1.65 | spf:SpyM50462 | -
rxn33352_c: L-Cysteine Hydrogen-Sulfide-Lyase (Deaminating; Pyruvate-Forming) | H2O + L-Cysteine → NH3 + Pyruvate + H+ + H2S | cytosol | 4.1.99.1, 4.4.1.1, 4.4.1.28 | fia:NA23_01565 or spi:MGAS10750_Spy0152 | -
rxn35281_c: O-Acetyl-L-Homoserine:Hydrogen Sulfide S-(3-Amino-3-Carboxypropyl)Transferase | O-Acetyl-L-homoserine + H2S → Acetate + Homocysteine | cytosol | 2.5.1.49, 4.2.99.10 | mbry:B1812_01580 | -
rxn02228_c: 3-Mercaptolactate:NAD+ oxidoreductase | 3-Mercaptolactate + NAD ⇌ Mercaptopyruvate + NADH + H+ | cytosol | 1.1.1.27 | spy:SPy_1151 | -

Genes: sph:MGAS10270_Spy1961, spm:spyM18_2224, spy:SPy_1077, ank:AnaeK_3948, rch:RUM_11950, mani:DP067_03585, spf:SpyM50462, fia:NA23_01565, spi:MGAS10750_Spy0152, spb:M28_Spy0354, bfm:BP422_16595, spf:SpyM51419, spg:SpyM3_1034, mpl:Mpal_1220, spm:spyM18_2012, spy:SPy_1151, spyh:L897_05550, spy:SPy_1642, mbry:B1812_01580, daa:AKL17_2636, frx:F7310_00590, mdv:C5Q96_00430